Path2Models BMID000000140609: Galactose metabolism
Organism: Corynebacterium kroppenstedtii (strain DSM 44385 / CCUG 35717)
16 reactions and 17 genes.
The model assigns no subsystems; reactions are grouped by the KEGG pathway of their KEGG reaction, so a group may be only a fragment of its pathway. Arrows are two-way because the pipeline did not curate directions.

reaction | equation | compartment | EC | gene rule | PMID
alpha-D-Glucose 1-phosphate 1,6-phosphomutase | alpha-D-glucose 6-phosphate(2-) ⇌ alpha-D-glucose 1-phosphate(2-) | intracellular | 5.4.2.10, 5.4.2.2, 5.4.2.5, 5.4.2.6, 5.4.2.8 | pgm or MetaCyc_GI7D_1418_MONOMER | -
UTP:alpha-D-glucose-1-phosphate uridylyltransferase | H(+) + diphosphate(3-) + UDP-D-glucose(2-) ⇌ H(+) + UTP (3-) + alpha-D-glucose 1-phosphate(2-) | intracellular | 2.7.7.9 | CKROP_RS02420 or MetaCyc_GI7D_490_MONOMER | -
UDP-glucose:alpha-D-galactose-1-phosphate uridylyltransferase | alpha-D-galactose 1-phosphate(2-) + UDP-D-glucose(2-) ⇌ alpha-D-glucose 1-phosphate(2-) + UDP-alpha-D-galactose | intracellular | 2.7.7.12 | galT or MetaCyc_GI7D_229_MONOMER | -
UDP-glucose 4-epimerase | UDP-D-glucose(2-) ⇌ UDP-alpha-D-galactose | intracellular | 5.1.3.2 | galE or MetaCyc_GI7D_1067_MONOMER | -
UTP:alpha-D-galactose-1-phosphate uridylyltransferase | H(+) + diphosphate(3-) + UDP-alpha-D-galactose ⇌ H(+) + UTP (3-) + alpha-D-galactose 1-phosphate(2-) | intracellular | 2.7.7.10 | galT or MetaCyc_GI7D_229_MONOMER | -
ATP:D-galactose 1-phosphotransferase | H(+) + alpha-D-galactose 1-phosphate(2-) + ADP ⇌ ATP + D-galactopyranose | intracellular | 2.7.1.6 | galK or CKROP_RS03370 | -
UTP:D-Tagatose 6-phosphate 1-phosphotransferase | 2 H(+) + D-tagatose 1,6-bisphosphate + UDP ⇌ UTP (3-) + D-tagatofuranose 6-phosphate(2-) | intracellular | 2.7.1.11 | CKROP_RS06175 | -
ATP:D-tagatose-6-phosphate 1-phosphotransferase | H(+) + D-tagatose 1,6-bisphosphate + ADP ⇌ ATP + D-tagatofuranose 6-phosphate(2-) | intracellular | 2.7.1.11, 2.7.1.144, 2.7.1.145, 2.7.1.56 | CKROP_RS06175 | -
CTP:D-Tagatose 6-phosphate 1-phosphotransferase | 2 H(+) + D-tagatose 1,6-bisphosphate + CDP ⇌ CTP(3-) + D-tagatofuranose 6-phosphate(2-) | intracellular | 2.7.1.11 | CKROP_RS06175 | -
ITP:D-Tagatose 6-phosphate 1-phosphotransferase | 2 H(+) + D-tagatose 1,6-bisphosphate + IDP ⇌ ITP(3-) + D-tagatofuranose 6-phosphate(2-) | intracellular | 2.7.1.11 | CKROP_RS06175 | -
UDP-D-galactopyranose furanomutase | UDP-alpha-D-galactose ⇌ UDP-alpha-D-galactofuranose | intracellular | 5.4.99.9 | MetaCyc_GI7D_231_MONOMER | -
ATP:alpha-D-glucose 6-phosphotransferase | H(+) + alpha-D-glucose 6-phosphate(2-) + ADP ⇌ ATP + alpha-D-glucose | intracellular | 2.7.1.1, 2.7.1.2 | CKROP_RS03545 or CKROP_RS09180 or ppgK | -
alpha-D-Glucose 6-phosphate phosphohydrolase | H2O + alpha-D-glucose 6-phosphate(2-) ⇌ phosphate + alpha-D-glucose | intracellular | 3.1.3.9 | CKROP_RS03545 or ppgK or CKROP_RS09180 | -
Stachyose fructohydrolase | stachyose + H2O ⇌ beta-D-fructofuranose + manninotriose | intracellular | 3.2.1.26 | CKROP_RS11500 | -
Raffinose fructohydrolase | H2O + raffinose ⇌ melibiose + beta-D-fructofuranose | intracellular | 3.2.1.26 | CKROP_RS11500 | -
N-acetyl-D-galactosamine 6-phosphate amidohydrolase | H2O + N-acetyl-D-galactosamine 6-phosphate ⇌ acetate + D-galactosamine 6-phosphate | intracellular | 3.5.1.25 | MetaCyc_GI7D_1841_MONOMER | -

Genes: pgm, MetaCyc_GI7D_1418_MONOMER, CKROP_RS03545, CKROP_RS09180, ppgK, CKROP_RS02420, MetaCyc_GI7D_490_MONOMER, CKROP_RS06175, CKROP_RS11500, galE, MetaCyc_GI7D_1067_MONOMER, galT, MetaCyc_GI7D_229_MONOMER, galK, CKROP_RS03370, MetaCyc_GI7D_231_MONOMER, MetaCyc_GI7D_1841_MONOMER